AGORA2 Bordetella hinzii OH87 BAL007II: CoA synthesis
Organism: Bordetella hinzii OH87 BAL007II
11 reactions and 12 genes.

1. acyl-carrier protein synthase (ACPS1), EC 2.7.8.7
   apoprotein + CoA → acyl carrier protein + H+ + adenosine 3,5-bismonophosphate(4-)  (cytosol)
   Genes: g.240068.CDS.2404

2. 2 dehydropantoate formaldehyde lyase 3 methyl 2 oxobutanoate forming (2DHPL)
   2-Dehydropantoate ⇌ 3-methyl-2-oxobutanoate + formaldehyde  (cytosol)
   Genes: g.240068.CDS.801

3. 3-methyl-2-oxobutanoate hydroxymethyltransferase (MOHMT), EC 2.1.2.11
   3-methyl-2-oxobutanoate + H2O + 5,10-Methylenetetrahydrofolate → 2-Dehydropantoate + 5,6,7,8-Tetrahydrofolate  (cytosol)
   Genes: g.240068.CDS.2926 or g.240068.CDS.801

4. 2 dehydropantoate 2 reductase (DPRr), EC 1.1.1.169
   2-Dehydropantoate + H+ + NADPH ⇌ NADP+ + (R)-Pantoate  (cytosol)
   Genes: g.240068.CDS.691 or (g.240068.CDS.2516 or g.240068.CDS.1247 or g.240068.CDS.1924) or (g.240068.CDS.1924 or g.240068.CDS.1247 or g.240068.CDS.2516)

5. pantothenate synthase (PANTS), EC 6.3.2.1
   beta-alanine + ATP + (R)-Pantoate → AMP + H+ + (R)-Pantothenate + Diphosphate  (cytosol)
   Genes: g.240068.CDS.3171

6. Pantothenate Kinase (PNTK), EC 2.7.1.33
   ATP + (R)-Pantothenate → D-4-Phosphopantothenate + ADP + H+  (cytosol)
   Genes: g.240068.CDS.2822

7. Phosphopantothenate-Cysteine Ligase (PPNCL3), EC 6.3.2.-, 6.3.2.5
   D-4-Phosphopantothenate + ATP + L-cysteine → N-((R)-4-Phosphopantothenoyl)-L-cysteine + AMP + H+ + Diphosphate  (cytosol)
   Genes: g.240068.CDS.1394

8. Phosphopantothenoylcysteine Decarboxylase (PPCDC), EC 4.1.1.36
   N-((R)-4-Phosphopantothenoyl)-L-cysteine + H+ → CO2 + Pantetheine 4-phosphate  (cytosol)
   Genes: g.240068.CDS.1394 and g.240068.CDS.1394

9. Phosphopantetheine Adenylyltransferase (Ec 2.7.7.3) (PTPAT)
   ATP + H+ + Pantetheine 4-phosphate → Dephospho-CoA + Diphosphate  (cytosol)
   Genes: g.240068.CDS.961

10. Dephospho Coenzyme A Kinase (DPCOAK), EC 2.7.1.24
   ATP + Dephospho-CoA → ADP + CoA + H+  (cytosol)
   Genes: g.240068.CDS.3884

11. (R)-4-Phosphopantothenate:L-Cysteine Ligase Ec:6.3.2.5 (r0671)
   D-4-Phosphopantothenate + CTP + L-cysteine → N-((R)-4-Phosphopantothenoyl)-L-cysteine + CMP + H+ + Diphosphate  (cytosol)
   Genes: g.240068.CDS.1394

Genes: g.240068.CDS.801, g.240068.CDS.2404, g.240068.CDS.3884, g.240068.CDS.691, g.240068.CDS.2516, g.240068.CDS.1247, g.240068.CDS.1924, g.240068.CDS.2926, g.240068.CDS.3171, g.240068.CDS.2822, g.240068.CDS.1394, g.240068.CDS.961